Reactions with no subsystem in Gardnerella vaginalis
Subsystem of 2702.492 (emmamglass/bacterialvaginosis_interactions), a genome-scale metabolic model of Gardnerella vaginalis. It holds 89 reactions and 42 genes.
Gene identifiers with a prefix, such as rpd:RPD_1153, appear to be sequence matches in KEGG and can belong to other species.

1. ATP:adenylylsulfate 3'-phosphotransferase (rxn03372_c), EC 2.7.1.25
   Adenylylselenate + ATP ⇌ 3'-Phosphoadenylylselenate + ADP + H+  (cytosol)
   Genes: rpd:RPD_1153 or abq:ABAZ39_06030 or gak:X907_0578 or rpe:RPE_1761 or pmob:HG718_01310

2. Os03g0599800 protein (rxn21936_c), EC 5.4.99.30
   UDP-L-arabinofuranose ⇌ UDP-L-arabinose  (cytosol)
   Genes: gva:HMPREF0424_1179 or lacy:A4V08_23345

3. precorrin-6Y C5,15-methyltransferase (decarboxylating) (rxn04051_c), EC 2.1.1.132
   Cobalt-precorrin 6B + 2 S-Adenosyl-L-methionine ⇌ Cobalt-precorrin 8 + CO2 + 2 S-Adenosyl-homocysteine + H+  (cytosol)
   Genes: lmh:LMHCC_1455

4. O3-Acetyl-L-serine acetate-lyase (adding hydrogen sulfide) (rxn33241_c), EC 2.5.1.47, 2.5.1.49
   H2S2O3 + O-Acetyl-L-serine + trdrd ⇌ Acetate + Sulfite + H+ + L-Cysteine + trdox  (cytosol)
   Genes: gvg:HMPREF0421_21031 or gva:HMPREF0424_0640 or pfla:Pflav_073950

5. Amp,Sulfite:Thioredoxin-Disulfide Oxidoreductase(Adenosine-5'-Phosphosulfate-Forming) (rxn05256_c), EC 1.8.4.10
   APS + trdrd ⇌ AMP + H+ + Sulfite + trdox  (cytosol)

6. Hydrogen Sulfide Nadp Oxidoreductase (rxn31408_c)
   3 H2O + NADP + H2S ⇌ NADPH + 5 H+ + Sulfite  (cytosol)

7. biotin synthase (ala-L producing) (rxn10089_c)
   Dethiobiotin + L-Cysteine → L-Alanine + 2 H+ + BIOT  (cytosol)

8. N-Acetylmuramoyl-Ala amidohydrolase (rxn02875_c), EC 3.5.1.28
   N-Acetylmuramoyl-Ala + H2O ⇌ N-Acetyl-D-muramoate + L-Alanine  (cytosol)
   Genes: capr:EQM14_14695 or aur:HMPREF9243_1865 or lagl:BEN83_03485 or cth:Cthe_0605

9. aminopeptidase (ala-leu) (rxn30240_c)
   L-ala-L-leu + H2O ⇌ L-Alanine + L-Leucine  (cytosol)

10. aminopeptidase (ala-gln) (rxn30241_c)
   L-ala-L-gln + H2O ⇌ L-Alanine + L-Glutamine  (cytosol)

11. aminopeptidase (met-ala) (rxn30247_c)
   L-met-L-ala + H2O ⇌ L-Alanine + L-Methionine  (cytosol)

12. Protein biosynthesis (protein_rxn)
   0.05 L-Histidine + 0.5 L-Alanine + 0.25 L-Arginine + 0.5 L-Asparagine + 0.5 L-Aspartate + 0.05 L-Cysteine + 0.25 L-Glutamine + 0.5 L-Glutamate + 0.5 Glycine + 0.5 L-Isoleucine + 0.5 L-Leucine + 0.5 L-Lysine + 0.25 L-Methionine + 0.5 L-Phenylalanine + 0.25 L-Proline + 0.5 L-Serine + 0.5 L-Threonine + 0.05 L-Tryptophan + 0.25 L-Tyrosine + 0.5 L-Valine + H2O + 20 ATP → Protein biosynthesis + 20 ADP + 20 Phosphate  (cytosol)

13. Biomass Reaction (biomass_GmPos)
   0.4 Protein biosynthesis + 0.15 RNA transcription + 0.05 DNA replication + 0.05 Lipid + 0.2 Cell Wall polymer + 0.2 Cofactor Pool + 20 H2O + 20 ATP → Biomass + 20 ADP + 20 Phosphate  (cytosol)

14. aminopeptidase (ala-his) (rxn30239_c)
   L-ala-L-his + H2O ⇌ L-Alanine + L-Histidine  (cytosol)

15. para-aminobenzoate synthetase component II (rxn11258_c)
   L-Glutamine + Chorismate → ABEE + Pyruvate + L-Glutamate + H+  (cytosol)

16. (S)-2-Acetolactate pyruvate-lyase (carboxylating) (rxn34626_c), EC 2.2.1.6
   2-Hydroxyethyl-ThPP + Pyruvate ⇌ (2S)-2-hydroxy-2-methyl-3-oxobutanoate + TPP  (cytosol)
   Genes: gva:HMPREF0424_1043

17. (S)-2-Aceto-2-hydroxybutanoate pyruvate-lyase (carboxylating) (rxn31792_c), EC 2.2.1.6
   2-Oxobutyrate + 2-Hydroxyethyl-ThPP ⇌ 2-Aceto-2-hydroxybutanoate + TPP  (cytosol)
   Genes: gva:HMPREF0424_1043

18. 2-Acetolactate pyruvate-lyase (carboxylating) (rxn33391_c), EC 2.2.1.6
   Pyruvate + 2-Hydroxyethyl-ThPP ⇌ TPP + ALCTT  (cytosol)
   Genes: gva:HMPREF0424_1043

19. Pyruvate Oxidase (2) (rxn10878_c)
   H2O + 1.5 O2 + Phosphate + Pyruvate + H+ ⇌ CO2 + 2 H2O2 + Acetylphosphate  (cytosol)

20. Cofactor Pool (cofactor_rxn)
   0.005 Mn2+ + 0.005 Ca2+ + 0.005 K+ + 0.005 BIOT + 0.005 PAN + 0.005 Pyridoxol + 0.005 Folate + 0.005 Nicotinamide + 0.005 ABEE + 0.005 Riboflavin + 0.005 Thiamin + 0.005 Co2+ + 0.005 Mg + 0.005 Na+ + 0.005 Fe2+ + 0.005 Cl- + 0.005 Acetyl-CoA + 0.0005 CoA + 0.0005 FAD + 0.005 NAD + 0.005 NADH + 0.005 NADP + 0.005 NADPH + 0.005 ATP + 0.005 ADP + 0.5 Phosphate + 0.005 PPi + 0.005 GTP + 0.005 GDP → Cofactor Pool  (cytosol)

21. Pled (rxn26310_c), EC 2.7.7.65
   2 GTP ⇌ cdiGMP + 2 PPi + 2 H+  (cytosol)
   Genes: pcay:FRD00_28285 or scl:sce8626 or gba:J421_2715 or cpaf:C6V80_04745 or mbu:Mbur_1899 or mpy:Mpsy_1340

22. Atp:L-Selenomethione S-Adenosyltransferase (rxn03264_c), EC 2.5.1.6
   H2O + ATP + Selenomethionine ⇌ Se-Adenosylselenomethionine + Phosphate + PPi + H+  (cytosol)
   Genes: gva:HMPREF0424_0913 or geq:CG018_04705

23. Cyanoglycoside glucohydrolase (rxn32425_c), EC 3.2.1.21
   Cyanoglycoside + H2O ⇌ Cyanohydrin + D-Glucose  (cytosol)
   Genes: noa:BKM31_32915 or now:GBF35_11770

24. B-Galactosidase (rxn29965_c), EC 3.2.1.108, 3.2.1.23
   D-Glucose + Galactose → LACT + H2O  (cytosol)
   Genes: bbf:BBB_0459

25. Monocarboxylic acid amide amidohydrolase (rxn06522_c), EC 3.5.1.4
   Monocarboxylic acid amide + H2O ⇌ Carboxylic acid + NH3  (cytosol)
   Genes: vei:Veis_0353 or lagg:B0E33_10030

26. tRNA-guanine:queuine tRNA-ribosyltransferase (rxn06485_c), EC 2.4.2.29
   Base Q + tRNA guanine ⇌ tRNA queuine + Guanine  (cytosol)
   Genes: gva:HMPREF0424_1343

27. Glucose 6-Phosphate Dehydrogenase (G6P-A) (rxn35355_c), EC 1.1.1.49
   NADP + 6-O-phosphonato-alpha-D-glucopyranose ⇌ NADPH + H+ + 6-phospho-D-glucono-1-5-lactone  (cytosol)
   Genes: gva:HMPREF0424_0185

28. ATP:N-acetyl-D-glucosamine 1-phosphotransferase (rxn15882_c), EC 2.7.1.162
   N-Acetyl-beta-D-glucosamine + ATP ⇌ 2-acetamido-2-deoxy-1-O-phosphonato-alpha-D-glucopyranose + ADP + H+  (cytosol)
   Genes: mro:MROS_1678

29. CTP:tRNA cytidylyltransferase (rxn16221_c), EC 2.7.7.72
   tRNA with a 3' cytidine + CTP ⇌ tRNA with a 3' CC + PPi + H+  (cytosol)
   Genes: chu:CHU_2535

30. ATP:tRNA adenylyltransferase (rxn16223_c), EC 2.7.7.72
   tRNA with a 3' CC + ATP ⇌ tRNA with a 3' CCA end + PPi + H+  (cytosol)
   Genes: chu:CHU_2535

31. biotin carboxylase (rxn34708_c), EC 6.3.4.14
   ATP + H2CO3 + Holo-[carboxylase] ⇌ Carboxybiotin-carboxyl-carrier protein + ADP + Phosphate + H+  (cytosol)
   Genes: gva:HMPREF0424_1199

32. dTDPglucose 4-epimerase (rxn32605_c), EC 5.1.3.2
   dTDPglucose ⇌ dTDP-galactose  (cytosol)
   Genes: gva:HMPREF0424_1119

33. R05617_c (rxn31476_c)
   14 Farnesylfarnesylgeraniol + 37 1-4-Dihydroxy-2-naphthoate ⇌ 47 2dmmq7 + 27 CO2 + 14 PPi + 135 H+  (cytosol)
   Genes: gva:HMPREF0424_0615

34. Alpha-Amylase, Amy3, Putative / 1,4-Alpha-D-Glucan Glucanohydrolase, Putative (rxn31228_c), EC 3.2.1.1
   Starch ⇌ Dextrin  (cytosol)
   Genes: gva:HMPREF0424_1294 or gva:HMPREF0424_0609

35. Fructokinase (rxn33497_c), EC 2.7.1.1, 2.7.1.4
   ATP + D-Fructose ⇌ ADP + H+ + D-fructose-6-phosphate  (cytosol)
   Genes: gva:HMPREF0424_0462

36. CTP:Sedoheptulose 7-phosphate 1-phosphotransferase (rxn01346_c), EC 2.7.1.11
   CTP + Sedoheptulose7-phosphate ⇌ H+ + CDP + Sedoheptulose 1,7-bisphosphate  (cytosol)

37. Myristicoyl-CoA desaturase (n-C14:0CoA -> n-C14:1CoA) (rxn09460_c)
   Myristoyl-CoA + NADPH + O2 + 2 H+ ⇌ 2 H2O + NADP + Tetradecenoyl-CoA  (cytosol)

38. Fatty acid oxidation (double bond on odd num. carbon), peroxisomal (rxn09471_c)
   6 H2O + 6 NAD + 5 O2 + 6 CoA + Tetradecenoyl-CoA ⇌ 6 NADH + 7 Acetyl-CoA + 5 H2O2 + 7 H+  (cytosol)

39. Threonine dehydrogenase (rxn13847_c)
   Acetyl-CoA + Glycine + H2 → CoA + L-Threonine  (cytosol)

40. fatty acid oxidation (tetradecansoyl-CoA), peroxisomal (rxn09463_c)
   3 H2O + 3 NAD + 3 O2 + 3 CoA + Lignoceroyl-CoA ⇌ 3 NADH + 3 Acetyl-CoA + 3 H2O2 + 3 H+ + strcoa  (cytosol)

41. stearoyl-1-acylglycerol-3-phosphate O-acyltransferase (rxn10213_c), EC 2.3.1.51
   H+ + strcoa + 1-octadecanoyl-sn-glycerol 3-phosphate ⇌ CoA + 1,2-dioctadecanoyl-sn-glycerol 3-phosphate  (cytosol)

42. cardiolipin hydrolase (periplasm, n-C18:0) (rxn08224_c)
   cardiolipin tetraoctadecanoyl + H2O ⇌ 1,2-dioctadecanoyl-sn-glycerol 3-phosphate + Phosphatidylglycerol dioctadecanoyl  (cytosol)

43. Lipid composition (lipid_rxn)
   0.005 Phosphatidylglycerophosphate ditetradecanoyl + 0.005 Phosphatidylglycerophosphate dihexadecanoyl + 0.005 Diglucosyl-1,2 dipalmitoylglycerol + 0.005 Diglucosyl-1,2 dimyristoylglycerol + 0.005 Monoglucosyl-1,2 dipalmitoylglycerol + 0.005 Monoglucosyl-1,2 dimyristoylglycerol + 0.005 Phosphatidylglycerol dioctadecanoyl → Lipid  (cytosol)

44. cardiolipin synthase (periplasmic, n-C18:0) (rxn08231_c)
   2 Phosphatidylglycerol dioctadecanoyl ⇌ Glycerol + cardiolipin tetraoctadecanoyl  (cytosol)

45. AcylCarrierProteinSynthase (rxn21132_c)
   H2O + CoA → Adenosine 3-5-bisphosphate + 2 H+ + Phosphopantetheine  (cytosol)

46. 3'(2'),5'-BISPHOSPHATE-NUCLEOTIDASE-RXN (rxn32810_c), EC 3.1.3.7
   Adenosine 3-5-bisphosphate + H2O → Phosphate + AMP  (cytosol)
   Genes: gva:HMPREF0424_0442 or kst:KSMBR1_2007 or dal:Dalk_2742

47. RNA transcription (rna_rxn)
   0.5 CTP + 0.5 UTP + 2 ATP + 0.5 GTP + H2O → RNA transcription + 2 ADP + 2 Phosphate + PPi  (cytosol)

48. rxn41598_c, EC 1.18.6.2
   12 Reduced-ferredoxins + 40 H2O + 40 ATP + N2 ⇌ 12 Oxidized-ferredoxins + 40 ADP + 40 Phosphate + 2 NH3 + 26 H+ + 3 H2  (cytosol)

49. palmitoyl-UDP-glucosyltransferase (monoglucosyl) (rxn10280_c)
   1,2-Diacyl-sn-glycerol dihexadecanoyl + UDP-glucose ⇌ UDP + Monoglucosyl-1,2 dipalmitoylglycerol  (cytosol)

50. palmitoyl-UDP-glucosyltransferase (diglucosyl) (rxn10271_c)
   UDP-glucose + Monoglucosyl-1,2 dipalmitoylglycerol ⇌ UDP + Diglucosyl-1,2 dipalmitoylglycerol  (cytosol)

51. Phosphatidylglycerol synthase (n-C16:0) (rxn09111_c), EC 2.7.8.5
   CDP-1,2-dihexadecanoylglycerol + Glycerol-3-phosphate ⇌ CMP + Phosphatidylglycerophosphate dihexadecanoyl  (cytosol)

52. (E)-Octaprenyl-Diphosphate:Isopentenyl-Diphosphate Octaprenyltranstransferase (rxn05028_c), EC 2.5.1.-, 2.5.1.84, 2.5.1.85
   Isopentenyldiphosphate + Farnesylfarnesylgeraniol → Solanesyl diphosphate + PPi + H+  (cytosol)

53. OPPSYN-RXN (rxn38904_c), EC 2.5.1.-
   Isopentenyldiphosphate + Solanesyl diphosphate → PPi + H+ + (2E,6E,10E,14E,18E,22E,26E,30E,34E)-3,7,11,15,19,23,27,31,35,39-decamethyltetraconta-2,6,10,14,18,22,26,30,34,38-decaen-1-yl diphosphate  (cytosol)

54. undecaprenyl-diphosphate synthase (rxn30322_c)
   (2E,6E,10E,14E,18E,22E,26E,30E,34E)-3,7,11,15,19,23,27,31,35,39-decamethyltetraconta-2,6,10,14,18,22,26,30,34,38-decaen-1-yl diphosphate + Isopentenyldiphosphate → PPi + H+ + Bactoprenyl diphosphate  (cytosol)

55. undecaprenyl-diphosphate synthase (rxn30323_c)
   (E,E,E,E,E,E,E,Z,Z) Decaprenyl diphosphate + Isopentenyldiphosphate ⇌ PPi + H+ + Bactoprenyl diphosphate  (cytosol)

56. rxn40643_c, EC 1.14.14.47
   4 O2 + 2 L-Arginine + 4 H+ + 3 Reduced-flavodoxins ⇌ 2 NO + 4 H2O + 2 Citrulline + 3 Oxidized-flavodoxins  (cytosol)

57. Nitric Oxide,Nad(P)H:Oxygen Oxidoreductase (rxn20769_c), EC 1.14.12.17
   NADH-P-OR-NOP + 2 O2 + 2 NO ⇌ 2 Nitrate + NAD(P)+ + H+  (cytosol)

58. Nitrite:Nitrite Oxidoreductase (rxn16597_c), EC 1.7.6.1
   3 Nitrite ⇌ H2O + H+ + Nitrate + 2 NO  (cytosol)

59. NAD kinase (dTTP) (rxn10060_c), EC 2.7.1.23
   TTP + NAD ⇌ NADP + H+ + dTDP  (cytosol)

60. myristoyl-glycerol-3-phosphate O-acyltransferase (rxn10203_c), EC 2.3.1.15
   Glycerol-3-phosphate + Myristoyl-CoA ⇌ 1-tetradecanoyl-sn-glycerol 3-phosphate + CoA  (cytosol)

61. myristoyl-1-acylglycerol-3-phosphate O-acyltransferase (rxn10212_c), EC 2.3.1.51
   H+ + Myristoyl-CoA + 1-tetradecanoyl-sn-glycerol 3-phosphate ⇌ 1,2-ditetradecanoyl-sn-glycerol 3-phosphate + CoA  (cytosol)

62. CDP-Diacylglycerol pyrophostatase (n-C14:0) (rxn08200_c), EC 3.6.1.26
   CDP-1,2-ditetradecanoylglycerol + H2O ⇌ CMP + H+ + 1,2-ditetradecanoyl-sn-glycerol 3-phosphate  (cytosol)

63. diacylglycerol kinase (n-C14:0) (rxn08295_c), EC 2.7.1.107
   ATP + 1,2-Diacyl-sn-glycerol ditetradecanoyl ⇌ ADP + 1,2-ditetradecanoyl-sn-glycerol 3-phosphate  (cytosol)

64. fatty-acid--CoA ligase (n-C24:0), peroxisomal (rxn09446_c)
   tetracosanoate + ATP + CoA → Lignoceroyl-CoA + PPi + AMP + H+  (cytosol)

65. Glycerol-3-Phosphate: Acyl-Coa Acyltransferase (16:0) (rxn10202_c), EC 2.3.1.15
   H+ + Glycerol-3-phosphate + Palmitoyl-CoA ⇌ 1-hexadecanoyl-sn-glycerol 3-phosphate + CoA  (cytosol)

66. palmitoyl-1-acylglycerol-3-phosphate O-acyltransferase (rxn10211_c), EC 2.3.1.51
   Palmitoyl-CoA + 1-hexadecanoyl-sn-glycerol 3-phosphate ⇌ CoA + 1,2-dihexadecanoyl-sn-glycerol 3-phosphate  (cytosol)

67. CDP-Diacylglycerol pyrophostatase (n-C16:0) (rxn08202_c), EC 3.6.1.26
   CDP-1,2-dihexadecanoylglycerol + H2O ⇌ 1,2-dihexadecanoyl-sn-glycerol 3-phosphate + CMP + H+  (cytosol)

68. diacylglycerol kinase (n-C16:0) (rxn34879_c), EC 2.7.1.107
   ATP + 1,2-Diacyl-sn-glycerol dihexadecanoyl ⇌ ADP + 1,2-dihexadecanoyl-sn-glycerol 3-phosphate  (cytosol)

69. 5',5'''-P-1,P-4-tetraphosphate phosphorylase (rxn12854_c)
   ADP + GTP + H+ ⇌ H2O + Phosphate + AppppA  (cytosol)

70. Decaprenyl diphosphate synthase (rxn39069_c)
   7 Isopentenyldiphosphate + Farnesyldiphosphate ⇌ (E,E,E,E,E,E,E,Z,Z) Decaprenyl diphosphate + 7 PPi + 7 H+  (cytosol)

71. UTP:D-fructose-6-phosphate 1-phosphotransferase (rxn15065_c), EC 2.7.1.11
   UTP + 6-O-phosphonato-beta-D-fructofuranose ⇌ UDP + H+ + 1,6-di-O-phosphonato-beta-D-fructofuranose  (cytosol)

72. Phosphatidylglycerol synthase (n-C14:0) (rxn09109_c), EC 2.7.8.5
   Glycerol-3-phosphate + CDP-1,2-ditetradecanoylglycerol ⇌ CMP + Phosphatidylglycerophosphate ditetradecanoyl  (cytosol)

73. aminopeptidase (pro-gly) (rxn08133_c), EC 3.4.11.2
   L-Prolinylglycine + H2O → Glycine + 2 H+ + L-Proline  (cytosol)

74. Ornithine Ketoacid Aminotransferase (rxn38906_c), EC 2.6.1.13
   Glyoxalate + Ornithine ⇌ Glycine + L-Glutamate5-semialdehyde  (cytosol)

75. UDP-N-acetylmuramate:L-alanyl-gamma-D-glutamyl-meso-diaminopimelate-D-alanine ligase (rxn09360_c)
   L-alanine-D-glutamate-meso-2,6-diaminoheptanedioate-D-alanine + ATP + UDP-MurNAc ⇌ ADP + Phosphate + H+ + UDP-N-acetylmuramoyl-L-alanyl-D-gamma-glutamyl-meso-2,6-diaminopimelate-D-alanine  (cytosol)

76. UDP-N-acetylmuramoyl-L-alanyl-D-gamma-glutamyl-meso-2,6-diaminopimelate-D-alanine L,D-carboxypeptidase (rxn09359_c)
   UDP-N-acetylmuramoyl-L-alanyl-D-gamma-glutamyl-meso-2,6-diaminopimelate-D-alanine + H2O ⇌ D-Alanine + UDP-N-acetylmuramoyl-L-alanyl-D-gamma-glutamyl-meso-2-6-diaminopimelate  (cytosol)

77. myristoyl-UDP-glucosyltransferase (monoglucosyl) (rxn10281_c)
   1,2-Diacyl-sn-glycerol ditetradecanoyl + UDP-glucose ⇌ UDP + Monoglucosyl-1,2 dimyristoylglycerol  (cytosol)

78. myristoyl-UDP-glucosyltransferase (diglucosyl) (rxn10272_c)
   UDP-glucose + Monoglucosyl-1,2 dimyristoylglycerol ⇌ UDP + Diglucosyl-1,2 dimyristoylglycerol  (cytosol)

79. protoporphyrinogen oxidase anaerobic (rxn13893_c)
   ProtoporphyrinogenIX ⇌ 6 H+ + Protoporphyrin  (cytosol)

80. Protoporphyrinogen oxidase (rxn28460_c), EC 1.3.3.4
   3 O2 + 6 H+ + ProtoporphyrinogenIX ⇌ 6 H2O + Protoporphyrin  (cytosol)

81. Teichoic acid biosynthesis (teichoicacid_rxn)
   N-Acetyl-beta-D-mannosaminyl-1,4-N-acetyl-D- glucosaminyldiphosphoundecaprenol + CDPglycerol → CMP + Teichoic acid  (cytosol)

82. Gram positive cell wall biosynthesis (GmPos_cellwall)
   0.05 Teichoic acid + 1.5 generic peptidoglycan (mass) → Cell Wall polymer  (cytosol)

83. Sodium Pump (rxn18910_c), EC 3.6.3.9, 7.2.2.l
   H2O [extracellular] + ATP [cytosol] + 2 K+ [extracellular] + 3 Na+ [extracellular] ⇌ ADP [cytosol] + Phosphate [cytosol] + H+ [cytosol] + 2 K+ [cytosol] + 3 Na+ [cytosol]

84. Nicotinate Nucleotide Pyrophosphate Phosphoribosyltransferase Carboxylating (rxn31437_c)
   H+ + 5 PRPP + 3 Quinolinate → 6 PPi + 13 CO + 3 Nicotinate ribonucleotide  (cytosol)

85. Hydrogen-sulfide:ferredoxin oxidoreductase (rxn11987_c), EC 1.8.7.1
   3 H2O + Selenide + 6 Oxidizedferredoxin ⇌ 7 H+ + Selenite + 6 Reducedferredoxin  (cytosol)

86. Hydrogen selenide:NADP+ oxidoreductase (rxn06418_c), EC 1.8.1.2
   3 H2O + 3 NADPH + Selenide ⇌ 3 NADP + 10 H+ + Selenite  (cytosol)

87. rxn11511 (rxn11511_c), EC 3.5.-.-
   H2O + Fructoselysine 6-phosphate ⇌ L-Lysine + D-glucose-6-phosphate  (cytosol)

88. DNA replication (dna_rxn)
   dATP + 0.5 dCTP + TTP + 0.5 dGTP + 4 ATP + H2O → DNA replication + 4 ADP + 4 Phosphate + PPi  (cytosol)

89. Peptidoglycan synthesis (peptidoglycan_rxn)
   Undecaprenyl-diphospho-N-acetylmuramoyl-(N-acetylglucosamine)-L-alanyl-gamma-D-glutamyl-L-lysyl-D-alanyl-D-alanine + Undecaprenyl-diphospho-N-acetylmuramoyl--N-acetylglucosamine-L-ala-D-glu-meso-2-6-diaminopimeloyl-D-ala-D-ala + 4 ATP + H2O → generic peptidoglycan (mass) + Bactoprenyl diphosphate + 0.5 D-Alanine + 4 ADP + 4 Phosphate  (cytosol)